One subsystem of 2702.194 (emmamglass/bacterialvaginosis_interactions), a genome-scale metabolic model of Gardnerella vaginalis: 5 reactions and 6 genes.
The model file names no subsystems; reactions are grouped by the subsystem or pathway that their identifiers have in BiGG, VMH, KEGG or MetaCyc, so a group may be only a fragment of its pathway.
Gene identifiers with a prefix, such as gvg:HMPREF0421_20719, appear to be sequence matches in KEGG and can belong to other species.

1. 2-Hydroxybutyrate:NAD+ oxidoreductase, EC 1.1.1.27
   2-Hydroxybutyrate + NAD ⇌ 2-Oxobutyrate + NADH + H+  (cytosol)
   Genes: gvg:HMPREF0421_20719 or gvg:HMPREF0421_20527

2. 2-Oxobutanoate formate lyase, EC 2.3.1.-, 2.3.1.54
   CoA + 2-Oxobutyrate ⇌ Formate + Propionyl-CoA  (cytosol)
   Genes: gvg:HMPREF0421_20633

3. PTAALT-RXN, EC 2.3.1.-, 2.3.1.222, 2.3.1.8
   Propionyl-CoA + Phosphate ⇌ Propionyl phosphate + CoA  (cytosol)
   Genes: gvg:HMPREF0421_20575

4. ATP:propanoate phosphotransferase, EC 2.7.2.1, 2.7.2.15
   Propionate + ATP ⇌ ADP + Propionyl phosphate  (cytosol)
   Genes: gvg:HMPREF0421_20574

5. Propane-1,2-diol:NAD+ oxidoreductase, EC 1.1.1.77
   1,2-Propanediol + NAD ⇌ NADH + H+ + L-Lactaldehyde  (cytosol)
   Genes: gvh:HMPREF9231_0868

Genes: gvg:HMPREF0421_20719, gvg:HMPREF0421_20527, gvg:HMPREF0421_20575, gvg:HMPREF0421_20633, gvh:HMPREF9231_0868, gvg:HMPREF0421_20574

Subsystem: Propanoate metabolism